# De Novo Triacylglycerol Biosynthesis TG(a-25:0/a-21:0/a-21:0) (SMP0039215, PW040119)

Organism: Homo sapiens
Category: Metabolite Pathway / Metabolic

## Description
A triglyceride (TG, triacylglycerol, TAG, or triacylglyceride) is an ester derived from glycerol and three fatty acids. Triglycerides are the main constituents of body fat in humans and other animals, as well as vegetable fat. They are also present in the blood to enable the bidirectional transference of adipose fat and blood glucose from the liver, and are a major component of human skin oils. (Wikipedia) De novo biosynthesis of triglycerides is also known as the phosphatidic acid pathway, and it is mainly associated with the liver and adipose tissue. All membrane-localized enzymes are coloured dark green in the image. First, dihydroxyacetone phosphate (or glycerone phosphate) from glycolysis is used by the cytosolic enzyme glycerol-3-phosphate dehydrogenase [NAD(+)] to synthesize sn-glycerol 3-phosphate. Second, the mitochondrial outer membrane enzyme glycerol-3-phosphate acyltransferase esterifies an acyl-group to the sn-1 position of sn-glycerol 3-phosphate to form 1-acyl-sn-glycerol 3-phosphate (lysophosphatidic acid or LPA). The next three steps are localized to the endoplasmic reticulum membrane. The enzyme 1-acyl-sn-glycerol-3-phosphate acyltransferase converts LPA into phosphatidic acid (1,2-diacyl-sn-glycerol 3-phosphate) by esterifying an acyl-group to the sn-2 position of the glycerol backbone. Next, magnesium-dependent phosphatidate phosphatase catalyzes the conversion of phosphatidic acid into diacylglycerol. Last, the enzyme diacylglycerol O-acyltransferase synthesizes triacylglycerol from diacylglycerol and a fatty acyl-CoA.

## Steps
1. NADH + Dihydroxyacetone phosphate + Hydrogen Ion => NAD + Glycerol 3-phosphate; catalyst: Glycerol-3-phosphate dehydrogenase [NAD(+)], cytoplasmic (GPD1)
2. Anteisopentacosanoyl-CoA + Glycerol 3-phosphate => Coenzyme A + LPA(a-25:0/0:0); catalyst: Glycerol-3-phosphate acyltransferase 1, mitochondrial (GPAM)
3. LPA(a-25:0/0:0) + Anteisoheneicosanoyl-CoA => Coenzyme A + PA(a-25:0/a-21:0); catalyst: 1-acyl-sn-glycerol-3-phosphate acyltransferase alpha (AGPAT1)
4. PA(a-25:0/a-21:0) + Water => DG(a-25:0/a-21:0/0:0) + Phosphate; catalyst: Phosphatidate phosphatase LPIN1 (LPIN1)
5. DG(a-25:0/a-21:0/0:0) + Anteisoheneicosanoyl-CoA => Coenzyme A + TG(a-25:0/a-21:0/a-21:0); catalyst: Diacylglycerol O-acyltransferase 1 (DGAT1)

## Linked pathways
Glycolysis via Dihydroxyacetone phosphate

## Proteins
Glycerol-3-phosphate acyltransferase 1, mitochondrial (GPAM, Q9HCL2); Glycerol-3-phosphate dehydrogenase [NAD(+)], cytoplasmic (GPD1, P21695); 1-acyl-sn-glycerol-3-phosphate acyltransferase alpha (AGPAT1, Q99943); Diacylglycerol O-acyltransferase 1 (DGAT1, O75907); Phosphatidate phosphatase LPIN1 (LPIN1, Q14693)

## Metabolites
Anteisoheneicosanoyl-CoA; Anteisopentacosanoyl-CoA; Coenzyme A; DG(a-25:0/a-21:0/0:0); Dihydroxyacetone phosphate; Glycerol 3-phosphate; Hydrogen Ion; LPA(a-25:0/0:0); NAD; NADH; PA(a-25:0/a-21:0); Phosphate; TG(a-25:0/a-21:0/a-21:0); Water

## References
PMID 18238778, PMID 21873652, PMID 16214399, PMID 8944226, PMID 24549054, PMID 7772607, PMID 14702039, PMID 17974005